AGORA2 Streptococcus agalactiae BSU174: genome-scale metabolic model of Streptococcus agalactiae BSU174 (version 2.01)
AGORA2 reconstructs the metabolism of human-associated microbes: drafts from KBase/ModelSEED refined with the DEMETER pipeline (Heinken et al. 2023, PMID 36658342).

The model has 2179 reactions, 1955 metabolites and 867 genes. Metabolites by compartment: cytosol 1493, extracellular space 462.

Subsystems (reactions, genes):
- Exchange/demand reaction: 476, 122
- Transport, extracellular: 467, 124
- Drug metabolism: 171, 2
- Glycerophospholipid metabolism: 128, 38
- Fatty acid synthesis: 120, 7
- Nucleotide interconversion: 70, 50
- Cell wall biosynthesis: 60, 33
- Glycolysis/gluconeogenesis: 34, 45
- Folate metabolism: 29, 28
- Xenobiotics metabolism: 27, 21
- Methionine and cysteine metabolism: 24, 29
- Pyruvate metabolism: 23, 37
- Pyrimidine synthesis: 22, 20
- Ubiquinone and other terpenoid-quinone biosynthesis: 20, 2
- Starch and sucrose metabolism: 19, 12
- Arginine and proline metabolism: 18, 27
- Aminosugar metabolism: 18, 26
- Peptide metabolism: 18, 2
- Pentose phosphate pathway: 18, 31
- Fructose and mannose metabolism: 16, 23
- Glycine, serine, alanine, and threonine metabolism: 16, 16
- Flavonoid, isoflavonoid, and polyphenol metabolism: 16, 12
- Pentose and glucuronate interconversions: 15, 20
- Purine catabolism: 14, 17
- NAD metabolism: 14, 17
- Vitamin B2 metabolism: 13, 15
- Histidine metabolism: 13, 7
- Reactions with no subsystem: 13, 18
- Pyrimidine catabolism: 12, 13
- Valine, leucine, and isoleucine metabolism: 12, 6
- Fatty acid oxidation: 11, 10
- Purine synthesis: 11, 11
- Phenylalanine metabolism: 11, 16
- CoA synthesis: 10, 11
- Propanoate metabolism: 10, 18
- Vitamin B12 metabolism: 10, 0
- Thiamine metabolism: 10, 18
- Alanine and aspartate metabolism: 8, 8
- Terpenoid backbone biosynthesis: 8, 6
- Galactose metabolism: 8, 9
- Miscellaneous: 8, 10
- Beta-alanine metabolism: 7, 11
- Heme synthesis: 7, 1
- Squalene and cholesterol synthesis: 7, 14
- Vitamin B6 metabolism: 6, 5
- Tryptophan metabolism: 6, 6
- Glutamate metabolism: 6, 6
- Inositol phosphate metabolism: 6, 5
- Lysine metabolism: 5, 4
- Butanoate metabolism: 5, 10
- Sulfur metabolism: 5, 11
- Glutathione metabolism: 5, 6
- Urea cycle: 5, 6
- Nucleotide salvage pathway: 4, 8
- Nucleotide sugar metabolism: 4, 9
- Cholesterol metabolism: 4, 3
- O-glycan degradation: 4, 1
- Glyoxylate and dicarboxylate metabolism: 4, 4
- Vitamin A metabolism: 4, 5
- Tyrosine metabolism: 3, 8
- Tetrahydrobiopterin metabolism: 3, 3
- Bile acid metabolism: 3, 5
- Geraniol degradation: 3, 5
- Fatty acid biosynthesis: 3, 1
- Zeatin biosynthesis: 2, 2
- Toluene degradation: 2, 2
- Aminobenzoate degradation: 2, 2
- Plant polysaccharide degradation: 2, 2
- N-glycan degradation: 2, 1
- Ascorbate and aldarate metabolism: 2, 4
- Biotin metabolism: 2, 5
- Atrazine degradation: 2, 4
- C5-branched dibasic acid metabolism: 2, 4
- tRNA Charging: 2, 1
- Bile acid synthesis: 2, 3
- Lipopolysaccharide biosynthesis: 2, 3
- Histone phosphorylation: 2, 4
- Limonene and pinene degradation: 2, 2
- Unassigned: 2, 5
- Selenoamino acid metabolism: 2, 4
- ROS detoxification: 2, 2
- Taurine and hypotaurine metabolism: 2, 5
- Others: 2, 5
- Benzoate degradation: 1, 1
- Carbon fixation pathways in prokaryotes: 1, 1
- Steroid metabolism: 1, 1
- Sphingolipid metabolism: 1, 2
- Biosynthesis of siderophore group nonribosomal peptides: 1, 3
- Primary amine metabolism: 1, 3
- Citric acid cycle: 1, 2
- Cyanoamino acid metabolism: 1, 3
- Oxidative phosphorylation: 1, 2
- Lipoate metabolism: 1, 2
- CoA catabolism: 1, 1